Metabolic pathways - Empedobacter haloabium (part 7 of 8)
KEGG pathway ehb01100
Organism: Empedobacter haloabium (Prokaryotes > Bacteria > Betaproteobacteria > unclassified Telluria group)
Genes are placed on KEGG's reference pathway by orthology. The organism may not use every step.

[Further reactions]
* Uroporphyrinogen I <=> Coproporphyrinogen I. Uroporphyrinogen I <=> Coproporphyrinogen I + 4 CO2 (R04972, EC 4.1.1.37). Catalysed by uroporphyrinogen decarboxylase: hemE.
* Protoporphyrin <=> Magnesium protoporphyrin. ATP + Protoporphyrin + Magnesium cation + H2O <=> ADP + Orthophosphate + Magnesium protoporphyrin + 2 H+ (R03877, EC 6.6.1.1). Catalysed by magnesium chelatase subunit D: E7V67_011795.
* Heme <=> Heme O. Heme + H2O + trans,trans-Farnesyl diphosphate <=> Heme O + Diphosphate (R07411, EC 2.5.1.141). Catalysed by heme o synthase: cyoE (E7V67_003885).
* Heme O <=> Heme A. Heme O + H2O + 2 Acceptor <=> Heme A + 2 Reduced acceptor (R07412, EC 1.17.99.9). Catalysed by heme a synthase: E7V67_003880.
* L-Proline <=> Hydroxyproline. L-Proline + 2-Oxoglutarate + Oxygen <=> Hydroxyproline + Succinate + CO2 (R01252, EC 1.14.11.2). Catalysed by prolyl 4-hydroxylase: E7V67_008765, E7V67_017130.
* Hydroxyproline <=> L-1-Pyrroline-3-hydroxy-5-carboxylate. Hydroxyproline + NAD+ <=> L-1-Pyrroline-3-hydroxy-5-carboxylate + NADH + H+ (R03291, EC 1.5.1.2). Catalysed by pyrroline-5-carboxylate reductase: proC.
* Hydroxyproline <=> L-1-Pyrroline-3-hydroxy-5-carboxylate. Hydroxyproline + NADP+ <=> L-1-Pyrroline-3-hydroxy-5-carboxylate + NADPH + H+ (R03293, EC 1.5.1.2). Catalysed by pyrroline-5-carboxylate reductase: proC.
* alpha-D-Ribose 1-phosphate <=> D-Ribose 5-phosphate (R01057, EC 5.4.2.2, 5.4.2.7). Catalysed by phosphoglucomutase: E7V67_021490; phosphopentomutase: E7V67_004610; phosphomannomutase / phosphoglucomutase: E7V67_002885.
* UMP <=> UTP. UTP + H2O <=> UMP + Diphosphate (R00662, EC 3.6.1.-). Catalysed by nucleoside triphosphate pyrophosphatase: E7V67_021885; UTP pyrophosphatase: E7V67_008260.
* UMP <=> Uridine. UMP + H2O <=> Uridine + Orthophosphate (R00963, EC 3.1.3.5). Catalysed by 5'-nucleotidase: E7V67_004520; 5'/3'-nucleotidase: surE.
* UMP <=> Uracil. UMP + Diphosphate <=> Uracil + 5-Phospho-alpha-D-ribose 1-diphosphate (R00966, EC 2.4.2.9). Catalysed by uracil phosphoribosyltransferase: upp (E7V67_012480); pyrimidine operon attenuation protein / uracil phosphoribosyltransferase: pyrR (E7V67_002830).
* UMP <=> Uridine. UTP + Uridine <=> UDP + UMP (R00967). Catalysed by uridine kinase: udk.
* UMP <=> Uridine. GTP + Uridine <=> GDP + UMP (R00968, EC 2.7.1.48). Catalysed by uridine kinase: udk.
* UMP <=> Uridine. ITP + Uridine <=> IDP + UMP (R00970). Catalysed by uridine kinase: udk.
* UMP <=> Uridine. dGTP + Uridine <=> dGDP + UMP (R01880). Catalysed by uridine kinase: udk.
* UMP <=> Uridine. dTTP + Uridine <=> dTDP + UMP (R02097). Catalysed by uridine kinase: udk.
* UMP <=> Uridine. dCTP + Uridine <=> dCDP + UMP (R02327). Catalysed by uridine kinase: udk.
* UMP <=> Uridine. dUTP + Uridine <=> dUDP + UMP (R02332). Catalysed by uridine kinase: udk.
* UMP <=> Uracil. UMP + H2O <=> Uracil + D-Ribose 5-phosphate (R12955, EC 3.2.2.10). Catalysed by pyrimidine/purine-5'-nucleotide nucleosidase: ppnN.
* Riboflavin <=> FMN. FMN + H2O <=> Riboflavin + Orthophosphate (R00548, EC 3.1.3.102). Catalysed by FMN hydrolase / 5-amino-6-(5-phospho-D-ribitylamino)uracil phosphatase: E7V67_000790.
* Thiamin diphosphate <=> Thiamin monophosphate. Thiamin diphosphate + H2O <=> Thiamin monophosphate + Orthophosphate (R00615, EC 3.6.1.-). Catalysed by ribosome biogenesis GTPase / thiamine phosphate phosphatase: rsgA.
* Thiamin diphosphate <=> Thiamin triphosphate. Thiamin diphosphate + ADP <=> Thiamin triphosphate + AMP (R11319, EC 2.7.4.3). Catalysed by adenylate kinase: adk.
* 1-Phosphatidyl-D-myo-inositol <=> Inositol 1-phosphate. 1-Phosphatidyl-D-myo-inositol + H2O <=> Inositol 1-phosphate + 1,2-Diacyl-sn-glycerol (R03332, EC 3.1.4.3). Catalysed by phospholipase C: E7V67_000725.
* Inositol 1-phosphate <=> myo-Inositol. Inositol 1-phosphate + H2O <=> myo-Inositol + Orthophosphate (R01185, EC 3.1.3.25). Catalysed by myo-inositol-1(or 4)-monophosphatase: E7V67_008210.
* Menaquinone <=> Menaquinol. Menaquinone + H+ + NADH <=> Menaquinol + NAD+ (R02964, EC 1.6.5.2). Catalysed by NAD(P)H dehydrogenase (quinone): E7V67_000535; NAD(P)H dehydrogenase (quinone): wrbA (E7V67_012435), wrbA (E7V67_021700).
* 4-Hydroxybenzaldehyde <=> 4-Cresol. 4-Cresol + 4 Oxidized azurin + H2O <=> 4-Hydroxybenzaldehyde + 4 Reduced azurin + 4 H+ (R02675, EC 1.17.9.1). Catalysed by 4-cresol dehydrogenase (hydroxylating) flavoprotein subunit: E7V67_013070.
* 2-Polyprenyl-6-methoxyphenol <=> 2-Polyprenyl-6-methoxy-1,4-benzoquinone. 2-Polyprenyl-6-methoxyphenol + Oxygen <=> 2-Polyprenyl-6-methoxy-1,4-benzoquinone + H2O (R08773, EC 1.14.13.-). Catalysed by 2-octaprenyl-6-methoxyphenol hydroxylase: E7V67_000735.
* 2-Polyprenyl-6-methoxy-1,4-benzoquinone <=> 2-Polyprenyl-3-methyl-6-methoxy-1,4-benzoquinone. 2-Polyprenyl-6-methoxy-1,4-benzoquinone + S-Adenosyl-L-methionine <=> 2-Polyprenyl-3-methyl-6-methoxy-1,4-benzoquinone + S-Adenosyl-L-homocysteine (R08774). Catalysed by demethylmenaquinone methyltransferase / 2-methoxy-6-polyprenyl-1,4-benzoquinol methylase: ubiE.
* 2-Polyprenyl-3-methyl-6-methoxy-1,4-benzoquinone <=> 2-Polyprenyl-3-methyl-5-hydroxy-6-methoxy-1,4-benzoquinone. 2-Polyprenyl-3-methyl-6-methoxy-1,4-benzoquinone + Reduced acceptor + Oxygen <=> 2-Polyprenyl-3-methyl-5-hydroxy-6-methoxy-1,4-benzoquinone + Acceptor + H2O (R08775, EC 1.14.13.-). Catalysed by 3-demethoxyubiquinol 3-hydroxylase: coq7.
* Links Ubiquinol and Ubiquinone. 2 Ubiquinol + Oxygen + 4 H+ <=> 2 Ubiquinone + 2 H2O + 4 H+ (R11325, EC 7.1.1.7). Catalysed by cytochrome bd ubiquinol oxidase subunit I: E7V67_008675; cytochrome bd ubiquinol oxidase subunit II: cydB (E7V67_008680).
* Links Ubiquinol and Ubiquinone. 2 Ubiquinol + Oxygen + 8 H+ <=> 2 Ubiquinone + 2 H2O + 8 H+ (R11335, EC 7.1.1.3). Catalysed by cytochrome o ubiquinol oxidase subunit II: cyoA (E7V67_014085); cytochrome o ubiquinol oxidase subunit I: cyoB (E7V67_014080).
* meso-2,6-Diaminoheptanedioate <=> UDP-N-acetylmuramoyl-L-alanyl-gamma-D-glutamyl-meso-2,6-diaminopimelate. ATP + UDP-N-acetylmuramoyl-L-alanyl-D-glutamate + meso-2,6-Diaminoheptanedioate <=> ADP + Orthophosphate + UDP-N-acetylmuramoyl-L-alanyl-gamma-D-glutamyl-meso-2,6-diaminopimelate (R02788, EC 6.3.2.13). Catalysed by UDP-N-acetylmuramoyl-L-alanyl-D-glutamate--2,6-diaminopimelate ligase: E7V67_004130.
* UDP-N-acetylmuramoyl-L-alanyl-gamma-D-glutamyl-meso-2,6-diaminopimelate <=> UDP-N-acetylmuramoyl-L-alanyl-D-glutamyl-6-carboxy-L-lysyl-D-alanyl-D-alanine. ATP + UDP-N-acetylmuramoyl-L-alanyl-gamma-D-glutamyl-meso-2,6-diaminopimelate + D-Alanyl-D-alanine <=> ADP + Orthophosphate + UDP-N-acetylmuramoyl-L-alanyl-D-glutamyl-6-carboxy-L-lysyl-D-alanyl-D-alanine (R04617, EC 6.3.2.10). Catalysed by UDP-N-acetylmuramoyl-tripeptide--D-alanyl-D-alanine ligase: murF (E7V67_004135).
* UDP-N-acetylmuramoyl-L-alanyl-D-glutamyl-6-carboxy-L-lysyl-D-alanyl-D-alanine <=> Undecaprenyl-diphospho-N-acetylmuramoyl-L-alanyl-D-glutamyl-meso-2,6-diaminopimeloyl-D-alanyl-D-alanine. UDP-N-acetylmuramoyl-L-alanyl-D-glutamyl-6-carboxy-L-lysyl-D-alanyl-D-alanine + di-trans,poly-cis-Undecaprenyl phosphate <=> UMP + Undecaprenyl-diphospho-N-acetylmuramoyl-L-alanyl-D-glutamyl-meso-2,6-diaminopimeloyl-D-alanyl-D-alanine (R05630, EC 2.7.8.13). Catalysed by phospho-N-acetylmuramoyl-pentapeptide-transferase: mraY (E7V67_004140).
* Undecaprenyl-diphospho-N-acetylmuramoyl-L-alanyl-D-glutamyl-meso-2,6-diaminopimeloyl-D-alanyl-D-alanine <=> Undecaprenyl-diphospho-N-acetylmuramoyl-(N-acetylglucosamine)-L-alanyl-D-glutamyl-meso-2,6-diaminopimeloyl-D-alanyl-D-alanine. Undecaprenyl-diphospho-N-acetylmuramoyl-L-alanyl-D-glutamyl-meso-2,6-diaminopimeloyl-D-alanyl-D-alanine + UDP-N-acetyl-alpha-D-glucosamine <=> Undecaprenyl-diphospho-N-acetylmuramoyl-(N-acetylglucosamine)-L-alanyl-D-glutamyl-meso-2,6-diaminopimeloyl-D-alanyl-D-alanine + UDP (R05032, EC 2.4.1.227). Catalysed by UDP-N-acetylglucosamine--N-acetylmuramyl-(pentapeptide) pyrophosphoryl-undecaprenol N-acetylglucosamine transferase: murG (E7V67_004155).
* Sucrose <=> D-Glucose + D-Fructose. Sucrose + H2O <=> D-Fructose + D-Glucose (R00801, EC 3.2.1.20). Catalysed by alpha-glucosidase: E7V67_000480, E7V67_021465.
* Sucrose <=> D-Fructose. Sucrose + Amylose <=> D-Fructose + Amylose (R01823, EC 2.4.1.4). Catalysed by amylosucrase: E7V67_004430.
* alpha,alpha-Trehalose <=> D-Glucose. alpha,alpha-Trehalose + Orthophosphate <=> D-Glucose + beta-D-Glucose 1-phosphate (R02727, EC 2.4.1.64). Catalysed by alpha,alpha-trehalose phosphorylase: E7V67_025370.
* Cellobiose <=> D-Glucose. Cellobiose + H2O <=> 2 D-Glucose (R00306, EC 3.2.1.21). Catalysed by beta-glucosidase: E7V67_000710, E7V67_006535, E7V67_016970, E7V67_018390; beta-glucosidase: E7V67_000705, E7V67_012060, E7V67_021275.
* Cellulose <=> Cellodextrin. Cellulose + H2O <=> Cellulose + Cellodextrin (R11307, EC 3.2.1.4). Catalysed by endoglucanase: E7V67_020160.
* Cellodextrin <=> Cellobiose. Cellodextrin + (n-2) H2O <=> (n-2) D-Glucose + Cellobiose (R02887, EC 3.2.1.21). Catalysed by beta-glucosidase: E7V67_000710, E7V67_006535, E7V67_016970, E7V67_018390; beta-glucosidase: E7V67_000705, E7V67_012060, E7V67_021275.
* Cellodextrin <=> Cellobiose (R11308, EC 3.2.1.4). Catalysed by endoglucanase: E7V67_020160.
* beta-D-Glucoside <=> D-Glucose. beta-D-Glucoside + H2O <=> D-Glucose + ROH (R03527, EC 3.2.1.21). Catalysed by beta-glucosidase: E7V67_000710, E7V67_006535, E7V67_016970, E7V67_018390; beta-glucosidase: E7V67_000705, E7V67_012060, E7V67_021275.
* D-Glucuronolactone <=> D-Glucarate. D-Glucuronolactone + NAD+ + 2 H2O <=> D-Glucarate + NADH + H+ (R02957, EC 1.2.1.3). Catalysed by aldehyde dehydrogenase (NAD+): E7V67_004620, E7V67_022275.
* D-Glucarate <=> 5-Dehydro-4-deoxy-D-glucarate. D-Glucarate <=> 5-Dehydro-4-deoxy-D-glucarate + H2O (R02752, EC 4.2.1.40). Catalysed by glucarate dehydratase: E7V67_006570, gudD (E7V67_012265).
* 5-Dehydro-4-deoxy-D-glucarate <=> 2,5-Dioxopentanoate. 5-Dehydro-4-deoxy-D-glucarate <=> 2,5-Dioxopentanoate + H2O + CO2 (R02279, EC 4.2.1.41). Catalysed by 5-dehydro-4-deoxyglucarate dehydratase: kdgD (E7V67_001880).
* D-Glucarate <=> 2-Dehydro-3-deoxy-D-glucarate. D-Glucarate <=> 2-Dehydro-3-deoxy-D-glucarate + H2O (R08056, EC 4.2.1.40). Catalysed by glucarate dehydratase: E7V67_006570, gudD.
* L-Arabinonate <=> 2-Dehydro-3-deoxy-L-arabinonate. L-Arabinonate <=> 2-Dehydro-3-deoxy-L-arabinonate + H2O (R02522, EC 4.2.1.25). Catalysed by L-arabonate dehydrase: E7V67_016835.
* Indolepyruvate <=> Indole-3-acetaldehyde. Indolepyruvate <=> Indole-3-acetaldehyde + CO2 (R01974, EC 4.1.1.74). Catalysed by indolepyruvate decarboxylase: ipdC (E7V67_014380).
* Indole-3-acetaldehyde <=> Indole-3-acetate. Indole-3-acetaldehyde + NAD+ + H2O <=> Indole-3-acetate + NADH + H+ (R02678, EC 1.2.1.3). Catalysed by aldehyde dehydrogenase (NAD+): E7V67_004620, E7V67_022275.
* (Indol-3-yl)acetamide <=> Indole-3-acetate. (Indol-3-yl)acetamide + H2O <=> Indole-3-acetate + Ammonia (R03096, EC 3.5.1.4). Catalysed by amidase: E7V67_017440.
* Phenylacetyl-CoA <=> Phenylacetic acid. Phenylacetyl-CoA + H2O <=> Phenylacetic acid + CoA (R09840, EC 3.1.2.-). Catalysed by acyl-CoA thioesterase: paaI (E7V67_002370).
* L-Formylkynurenine <=> Formylanthranilate. L-Formylkynurenine + H2O <=> Formylanthranilate + L-Alanine (R03936, EC 3.7.1.3). Catalysed by kynureninase: kynU.
* Anthranilate <=> L-Kynurenine. L-Kynurenine + H2O <=> Anthranilate + L-Alanine (R00987, EC 3.7.1.3). Catalysed by kynureninase: kynU.
* 3-Hydroxyanthranilate <=> Cinnavalininate. 2 3-Hydroxyanthranilate + 4 Oxygen <=> Cinnavalininate + 2 Superoxide + 2 Hydrogen peroxide + 2 H+ (R02670, EC 1.11.1.6). Catalysed by catalase: E7V67_001360, E7V67_019155, E7V67_021740.
* Nicotinate D-ribonucleotide <=> Nicotinate. Nicotinate D-ribonucleotide + Diphosphate + ADP + Orthophosphate <=> Nicotinate + 5-Phospho-alpha-D-ribose 1-diphosphate + ATP + H2O + H+ (R01724, EC 6.3.4.21). Catalysed by nicotinate phosphoribosyltransferase: pncB (E7V67_006155).
* Nicotinate D-ribonucleotide <=> Deamino-NAD+. Deamino-NAD+ + H2O <=> AMP + Nicotinate D-ribonucleotide (R03004, EC 3.6.1.22). Catalysed by NAD+ diphosphatase: nudC (E7V67_025580).
* Nicotinate D-ribonucleotide <=> Nicotinate D-ribonucleoside. Nicotinate D-ribonucleotide + H2O <=> Nicotinate D-ribonucleoside + Orthophosphate (R03346, EC 3.1.3.5). Catalysed by 5'-nucleotidase: E7V67_004520; 5'/3'-nucleotidase: surE.
* Nicotinate D-ribonucleoside <=> Nicotinate. Nicotinate D-ribonucleoside + Orthophosphate <=> Nicotinate + alpha-D-Ribose 1-phosphate + H+ (R02295, EC 2.4.2.1). Catalysed by purine-nucleoside phosphorylase: xapA.
* NAD+ <=> NADP+. ATP + NAD+ <=> ADP + NADP+ (R00104, EC 2.7.1.23). Catalysed by NAD+ kinase: E7V67_001165.
* NAD+ <=> NADP+. NADPH + NAD+ + H+ <=> NADP+ + NADH + H+ (R13176, EC 7.1.1.1). Catalysed by proton-translocating NAD(P)+ transhydrogenase subunit alpha: E7V67_000670, E7V67_000675; proton-translocating NAD(P)+ transhydrogenase subunit beta: E7V67_000680.
* dGDP <=> dGTP. dGTP + Pyruvate <=> dGDP + Phosphoenolpyruvate (R01858, EC 2.7.1.40). Catalysed by pyruvate kinase: pyk.
* dGDP <=> dGMP. ATP + dGMP <=> ADP + dGDP (R02090, EC 2.7.4.8). Catalysed by guanylate kinase: gmk.
* dCDP <=> dCMP. ATP + dCMP <=> ADP + dCDP (R01665, EC 2.7.4.25). Catalysed by CMP/dCMP kinase: cmk.
* dCDP <=> dCMP. dCDP + H2O <=> dCMP + Orthophosphate (R01667, EC 3.6.1.12). Catalysed by dCTP diphosphatase: E7V67_023440.
* GDP-mannose <=> GDP-D-mannuronate. GDP-mannose + H2O + 2 NAD+ <=> GDP-D-mannuronate + 2 NADH + 2 H+ (R00880, EC 1.1.1.132). Catalysed by GDP-mannose 6-dehydrogenase: E7V67_006890.
* 1,4-beta-D-Mannan <=> D-Mannose. 1,4-beta-D-Mannan + (n-1) H2O <=> n D-Mannose (R01332, EC 3.2.1.78). Catalysed by mannan endo-1,4-beta-mannosidase: E7V67_014905; mannan endo-1,4-beta-mannosidase: E7V67_018385.
* L-Alanine <=> Pyruvate. L-Alanine + NAD+ + H2O <=> Pyruvate + Ammonia + NADH + H+ (R00396, EC 1.4.1.1). Catalysed by alanine dehydrogenase: ald (E7V67_004685).
* L-Alanine <=> D-Alanine (R00401, EC 5.1.1.1). Catalysed by alanine racemase: alr (E7V67_009150).
* Formate <=> CO2. Formate + NAD+ <=> H+ + CO2 + NADH (R00519, EC 1.17.1.9). Catalysed by formate dehydrogenase major subunit: E7V67_008710, E7V67_009375, fdhF (E7V67_016485); formate dehydrogenase iron-sulfur subunit: fdh3B (E7V67_008715), fdh3B (E7V67_009380); formate dehydrogenase subunit gamma: E7V67_008725, E7V67_009390; formate dehydrogenase beta subunit: E7V67_016490.
* 4-Guanidinobutanamide <=> 4-Guanidinobutanoate. 4-Guanidinobutanamide + H2O <=> 4-Guanidinobutanoate + Ammonia (R03180, EC 3.5.1.4). Catalysed by amidase: E7V67_017440.
* L-Arginine <=> D-Arginine (R00567, EC 5.1.1.10). Catalysed by amino-acid racemase: E7V67_007035, E7V67_020290.
* 4-Guanidinobutanal <=> 4-Guanidinobutanoate. 4-Guanidinobutanal + NAD+ + H2O <=> 4-Guanidinobutanoate + NADH + H+ (R03177, EC 1.2.1.54). Catalysed by 4-guanidinobutyraldehyde dehydrogenase / NAD-dependent aldehyde dehydrogenase: E7V67_001365.
* Indole <=> L-Tryptophan. L-Serine + Indole <=> L-Tryptophan + H2O (R00674, EC 4.2.1.20). Catalysed by tryptophan synthase alpha chain: trpA; tryptophan synthase beta chain: trpB.
* Pyridoxal phosphate <=> Pyridoxamine phosphate. Pyridoxamine phosphate + H2O + Oxygen <=> Pyridoxal phosphate + Ammonia + Hydrogen peroxide (R00277, EC 1.4.3.5). Catalysed by pyridoxamine 5'-phosphate oxidase: pdxH.
* D-Glucono-1,5-lactone <=> beta-D-Glucose. beta-D-Glucose + NAD+ <=> D-Glucono-1,5-lactone + NADH + H+ (R01520, EC 1.1.1.47). Catalysed by glucose 1-dehydrogenase: E7V67_005660.
* D-Glucono-1,5-lactone <=> beta-D-Glucose. beta-D-Glucose + NADP+ <=> D-Glucono-1,5-lactone + NADPH + H+ (R01521, EC 1.1.1.47). Catalysed by glucose 1-dehydrogenase: E7V67_005660.
* D-Gluconic acid <=> 6-Phospho-D-gluconate. ATP + D-Gluconic acid <=> ADP + 6-Phospho-D-gluconate (R01737, EC 2.7.1.12). Catalysed by gluconokinase: E7V67_000325.
* O-Phospho-L-serine <=> L-Cysteine. O-Phospho-L-serine + Hydrogen sulfide <=> L-Cysteine + Orthophosphate (R07274, EC 2.5.1.47). Catalysed by cysteine synthase: cysK.
* Thymine <=> Thymidine. Thymidine + Orthophosphate <=> Thymine + 2-Deoxy-D-ribose 1-phosphate (R01570, EC 2.4.2.4). Catalysed by thymidine phosphorylase: deoA (E7V67_004625).
* Thymidine <=> dTMP. ATP + Thymidine <=> ADP + dTMP (R01567, EC 2.7.1.21). Catalysed by thymidine kinase: E7V67_011665.
* dTTP <=> dTMP. dTTP + H2O <=> dTMP + Diphosphate (R11323, EC 3.6.1.-). Catalysed by nucleoside triphosphate pyrophosphatase: E7V67_021885.
* dTMP <=> Thymine. dTMP + H2O <=> Thymine + 2-Deoxy-D-ribose 1-phosphate (R12956, EC 3.2.2.10). Catalysed by pyrimidine/purine-5'-nucleotide nucleosidase: ppnN.
* Thymidine <=> dTMP. dTMP + H2O <=> Thymidine + Orthophosphate (R01569, EC 3.1.3.5, 3.1.3.89). Catalysed by 5'-nucleotidase: E7V67_004520; 5'/3'-nucleotidase: surE; 5'-nucleotidase: E7V67_016315.
* 7,8-Diaminononanoate <=> 8-Amino-7-(carboxyamino)nonanoate. 7,8-Diaminononanoate + CO2 <=> 8-Amino-7-(carboxyamino)nonanoate (R12933, EC 6.3.3.3). Catalysed by dethiobiotin synthetase: bioD.
* 3-Hydroxypimeloyl-CoA <=> 3-Oxopimeloyl-CoA. 3-Hydroxypimeloyl-CoA + NAD+ <=> 3-Oxopimeloyl-CoA + NADH + H+ (R05305, EC 1.1.1.35). Catalysed by 3-hydroxyacyl-CoA dehydrogenase: E7V67_013560, E7V67_022330, E7V67_023735.
* 3-Oxopimeloyl-CoA <=> Glutaryl-CoA. 3-Oxopimeloyl-CoA + CoA <=> Glutaryl-CoA + Acetyl-CoA (R05586, EC 2.3.1.16). Catalysed by acetyl-CoA acyltransferase: E7V67_012890, E7V67_022325, E7V67_023730.
* Biotin <=> Biotinyl-5'-AMP. ATP + Biotin <=> Diphosphate + Biotinyl-5'-AMP (R01074, EC 6.3.4.15). Catalysed by BirA family transcriptional regulator, biotin operon repressor / biotin---[acetyl-CoA-carboxylase] ligase: E7V67_003230.
* Biotinyl-5'-AMP <=> Holo-[carboxylase]. Biotinyl-5'-AMP + Apo-[carboxylase] <=> AMP + Holo-[carboxylase] (R05145, EC 6.3.4.15). Catalysed by BirA family transcriptional regulator, biotin operon repressor / biotin---[acetyl-CoA-carboxylase] ligase: E7V67_003230.
* Urea <=> HCO3-. Urea + 2 H2O <=> HCO3- + 2 Ammonia (R13420, EC 3.5.1.5). Catalysed by urease subunit alpha: ureC (E7V67_010685); urease subunit beta: E7V67_010680; urease subunit gamma: E7V67_010675.
* HCO3- <=> CO2. HCO3- + H+ <=> CO2 + H2O (R10092, EC 4.2.1.1). Catalysed by carbonic anhydrase: can (E7V67_001200), E7V67_009545; carbonic anhydrase: E7V67_022835, E7V67_027485.
* Starch <=> Dextrin. Starch <=> Dextrin + Maltose (R02112, EC 3.2.1.1). Catalysed by alpha-amylase: E7V67_014780, E7V67_021485.
* Maltodextrin <=> Maltose. Maltodextrin + H2O <=> Maltose (R11262, EC 3.2.1.1). Catalysed by alpha-amylase: E7V67_014780, E7V67_021485.
* Maltose <=> D-Glucose. Maltose + H2O <=> 2 D-Glucose (R00028, EC 3.2.1.20). Catalysed by alpha-glucosidase: E7V67_000480, E7V67_021465.
* Tetrahydrobiopterin <=> 7,8-Dihydrobiopterin. Tetrahydrobiopterin + NADP+ <=> 7,8-Dihydrobiopterin + NADPH + H+ (R11765, EC 1.5.1.3). Catalysed by dihydrofolate reductase: E7V67_012375.
* O-Acetyl-L-serine <=> S-Sulfo-L-cysteine. O-Acetyl-L-serine + Thiosulfate <=> S-Sulfo-L-cysteine + Acetate (R03132, EC 2.5.1.144). Catalysed by S-sulfo-L-cysteine synthase (O-acetyl-L-serine-dependent): cysM (E7V67_006465).
* Naringenin <=> Naringenin 7-O-beta-D-glucoside. Naringenin 7-O-beta-D-glucoside + H2O <=> Naringenin + beta-D-Glucose (R13081, EC 3.2.1.21). Catalysed by beta-glucosidase: E7V67_000710, E7V67_006535, E7V67_016970, E7V67_018390; beta-glucosidase: E7V67_000705, E7V67_012060, E7V67_021275.
* (S)-4-Hydroxymandelonitrile <=> Dhurrin. Dhurrin + H2O <=> (S)-4-Hydroxymandelonitrile + beta-D-Glucose (R10035, EC 3.2.1.21). Catalysed by beta-glucosidase: E7V67_000710, E7V67_006535, E7V67_016970, E7V67_018390; beta-glucosidase: E7V67_000705, E7V67_012060, E7V67_021275.
* Sphinganine 1-phosphate <=> Ethanolamine phosphate. Sphinganine 1-phosphate <=> Ethanolamine phosphate + Hexadecanal (R02464, EC 4.1.2.27). Catalysed by sphinganine-1-phosphate aldolase: E7V67_021950.
* Reduced FMN <=> FMN. Reduced FMN + NADP+ <=> FMN + NADPH + H+ (R05706, EC 1.5.1.38). Catalysed by FMN reductase: ssuE.
* Reduced FMN <=> Dimethylbenzimidazole. Reduced FMN + Oxygen <=> Dimethylbenzimidazole + D-Erythrose 4-phosphate + H2O (R09083, EC 1.13.11.79). Catalysed by 5,6-dimethylbenzimidazole synthase: bluB (E7V67_011765).
* Reduced FMN <=> Prenylated FMNH2. Dimethylallyl phosphate + Reduced FMN <=> Prenylated FMNH2 + Orthophosphate (R11225, EC 2.5.1.129). Catalysed by flavin prenyltransferase: E7V67_026415.
* S-(Hydroxymethyl)glutathione <=> S-Formylglutathione. S-(Hydroxymethyl)glutathione + NAD+ <=> S-Formylglutathione + NADH + H+ (R06983, EC 1.1.1.284). Catalysed by S-(hydroxymethyl)glutathione dehydrogenase / alcohol dehydrogenase: E7V67_003570.
* S-Formylglutathione <=> Formate. S-Formylglutathione + H2O <=> Formate + Glutathione (R00527, EC 3.1.2.12). Catalysed by S-formylglutathione hydrolase: fghA (E7V67_016660).
* D-Galacturonate <=> D-Galactaro-1,5-lactone. D-Galacturonate + NAD+ <=> D-Galactaro-1,5-lactone + NADH + H+ (R10841, EC 1.1.1.203). Catalysed by uronate dehydrogenase: E7V67_022935.
* Molybdoenzyme molybdenum cofactor <=> Cytidylyl molybdenum cofactor. Molybdoenzyme molybdenum cofactor + CTP <=> Cytidylyl molybdenum cofactor + Diphosphate (R11582, EC 2.7.7.76). Catalysed by molybdenum cofactor cytidylyltransferase: E7V67_023155.
* 5-Oxoproline <=> L-Glutamate. ATP + 5-Oxoproline + 2 H2O <=> ADP + Orthophosphate + L-Glutamate (R00251, EC 3.5.2.9). Catalysed by 5-oxoprolinase (ATP-hydrolysing): E7V67_013645.
* Propanoate <=> Propanoyl-CoA. ATP + Propanoate + CoA <=> AMP + Diphosphate + Propanoyl-CoA (R00925, EC 6.2.1.1). Catalysed by acetyl-CoA synthetase: acs.
* Propanoate <=> Propanoyl phosphate. ATP + Propanoate <=> ADP + Propanoyl phosphate (R01353, EC 2.7.2.1). Catalysed by acetate kinase: E7V67_014820.
* D-Galactosamine 6-phosphate <=> D-Tagatose 6-phosphate. D-Galactosamine 6-phosphate + H2O <=> D-Tagatose 6-phosphate + Ammonia (R08365, EC 3.5.99.-). Catalysed by D-galactosamine 6-phosphate deaminase/isomerase: E7V67_000475.
* D-Tagatose 6-phosphate <=> D-Tagatose 1,6-bisphosphate. D-Tagatose 6-phosphate + ATP <=> D-Tagatose 1,6-bisphosphate + ADP (R03236, EC 2.7.1.11). Catalysed by ATP-dependent phosphofructokinase / diphosphate-dependent phosphofructokinase: E7V67_001425, E7V67_014810.
* D-Tagatose 1,6-bisphosphate <=> D-Glyceraldehyde 3-phosphate. D-Tagatose 1,6-bisphosphate <=> Glycerone phosphate + D-Glyceraldehyde 3-phosphate (R01069, EC 4.1.2.40). Catalysed by D-tagatose-1,6-bisphosphate aldolase subunit GatZ/KbaZ: E7V67_000465.
* myo-Inositol 4-phosphate <=> myo-Inositol. myo-Inositol 4-phosphate + H2O <=> myo-Inositol + Orthophosphate (R01186, EC 3.1.3.25). Catalysed by myo-inositol-1(or 4)-monophosphatase: E7V67_008210.
* 4-Aminobutyraldehyde <=> 4-Aminobutanoate. 4-Aminobutyraldehyde + NADP+ + H2O <=> 4-Aminobutanoate + NADPH + H+ (R01986, EC 1.2.1.3). Catalysed by aldehyde dehydrogenase (NAD+): E7V67_004620, E7V67_022275.
* 4-Aminobutyraldehyde <=> 4-Aminobutanoate. 4-Aminobutyraldehyde + NAD+ + H2O <=> 4-Aminobutanoate + NADH + H+ (R02549, EC 1.2.1.3, 1.2.1.-). Catalysed by aldehyde dehydrogenase (NAD+): E7V67_004620, E7V67_022275; 4-guanidinobutyraldehyde dehydrogenase / NAD-dependent aldehyde dehydrogenase: E7V67_001365.
* Putrescine <=> N-Acetylputrescine. Acetyl-CoA + Putrescine <=> CoA + N-Acetylputrescine (R01154, EC 2.3.1.57). Catalysed by diamine N-acetyltransferase: E7V67_010470.
* Putrescine <=> 4-Aminobutyraldehyde. Putrescine + Pyruvate <=> 4-Aminobutyraldehyde + L-Alanine (R08714, EC 2.6.1.113). Catalysed by putrescine---pyruvate transaminase: E7V67_001345.
* 3,4-Dihydroxymandelaldehyde <=> 3,4-Dihydroxyphenylethyleneglycol. 3,4-Dihydroxyphenylethyleneglycol + NAD+ <=> 3,4-Dihydroxymandelaldehyde + NADH + H+ (R04880, EC 1.1.1.1). Catalysed by S-(hydroxymethyl)glutathione dehydrogenase / alcohol dehydrogenase: E7V67_003570; alcohol dehydrogenase, propanol-preferring: E7V67_014830.
* Creatinine <=> N-Methylhydantoin. Creatinine + H2O <=> N-Methylhydantoin + Ammonia (R02922, EC 3.5.4.21). Catalysed by cytosine/creatinine deaminase: E7V67_021535.
* L-Glutamate 5-semialdehyde <=> L-Glutamate. L-Glutamate 5-semialdehyde + NAD+ + H2O <=> L-Glutamate + NADH + H+ (R00245, EC 1.2.1.88). Catalysed by RHH-type transcriptional regulator, proline utilization regulon repressor / proline dehydrogenase / delta 1-pyrroline-5-carboxylate dehydrogenase: putA.
* UDP-L-arabinose <=> UDP-L-arabinofuranose (R09009, EC 5.4.99.9). Catalysed by UDP-galactopyranose mutase: glf.
* Arabinan <=> L-Arabinose. Arabinan + H2O <=> Arabinan + L-Arabinose (R01762, EC 3.2.1.55). Catalysed by alpha-L-arabinofuranosidase: E7V67_016810.
* Raffinose <=> Sucrose. Raffinose + H2O <=> D-Galactose + Sucrose (R01103, EC 3.2.1.22). Catalysed by alpha-galactosidase: E7V67_018380.
* Melibiose <=> D-Glucose. Melibiose + H2O <=> D-Galactose + D-Glucose (R01101, EC 3.2.1.22). Catalysed by alpha-galactosidase: E7V67_018380.
* D-Gal alpha 1->6D-Gal alpha 1->6D-Glucose <=> D-Galactose. D-Gal alpha 1->6D-Gal alpha 1->6D-Glucose + H2O <=> D-Galactose + Melibiose (R05549, EC 3.2.1.22). Catalysed by alpha-galactosidase: E7V67_018380.
* Raffinose <=> Stachyose. Stachyose + H2O <=> Raffinose + D-Galactose (R03634, EC 3.2.1.22). Catalysed by alpha-galactosidase: E7V67_018380.
* sn-Glycerol 3-phosphate <=> Glycerone phosphate. sn-Glycerol 3-phosphate + NAD+ <=> Glycerone phosphate + NADH + H+ (R00842, EC 1.1.1.94). Catalysed by glycerol-3-phosphate dehydrogenase (NAD(P)+): E7V67_025085.
* sn-Glycerol 3-phosphate <=> Glycerone phosphate. sn-Glycerol 3-phosphate + NADP+ <=> Glycerone phosphate + NADPH + H+ (R00844, EC 1.1.1.94). Catalysed by glycerol-3-phosphate dehydrogenase (NAD(P)+): E7V67_025085.
* sn-Glycerol 3-phosphate <=> Glycerol. ATP + Glycerol <=> ADP + sn-Glycerol 3-phosphate (R00847, EC 2.7.1.30). Catalysed by glycerol kinase: glpK (E7V67_022570).
* sn-Glycerol 3-phosphate <=> Glycerone phosphate. sn-Glycerol 3-phosphate + FAD <=> Glycerone phosphate + FADH2 (R00848, EC 1.1.5.3). Catalysed by glycerol-3-phosphate dehydrogenase: glpD (E7V67_012150), E7V67_017745, glpD (E7V67_022605).
* sn-Glycerol 3-phosphate <=> 1-Acyl-sn-glycerol 3-phosphate. Acyl phosphate + sn-Glycerol 3-phosphate <=> 1-Acyl-sn-glycerol 3-phosphate + Orthophosphate (R12241, EC 2.3.1.275). Catalysed by acyl phosphate:glycerol-3-phosphate acyltransferase: plsY (E7V67_022735).
* Acylglycerone phosphate <=> O-Alkylglycerone phosphate. Acylglycerone phosphate + Long-chain alcohol <=> O-Alkylglycerone phosphate + Long-chain acid anion (R04311, EC 2.5.1.26). Catalysed by alkyldihydroxyacetonephosphate synthase: E7V67_017750.
* 1-Organyl-2-lyso-sn-glycero-3-phosphocholine <=> 1-Radyl-2-acyl-sn-glycero-3-phosphocholine. 1-Radyl-2-acyl-sn-glycero-3-phosphocholine + H2O <=> 1-Organyl-2-lyso-sn-glycero-3-phosphocholine + Carboxylate (R07387, EC 3.1.1.4). Catalysed by phospholipase A1/A2: E7V67_012990.
* 1,2-Diacyl-sn-glycerol <=> Phosphatidate. ATP + 1,2-Diacyl-sn-glycerol <=> ADP + Phosphatidate (R02240, EC 2.7.1.107). Catalysed by diacylglycerol kinase (ATP): E7V67_020965.
* N-Acetyl-D-glucosamine 6-phosphate <=> D-Glucosamine 6-phosphate. N-Acetyl-D-glucosamine 6-phosphate + H2O <=> D-Glucosamine 6-phosphate + Acetate (R02059, EC 3.5.1.25). Catalysed by N-acetylglucosamine-6-phosphate deacetylase: E7V67_000455, nagA (E7V67_005990).
* N-Acetyl-D-glucosamine 6-phosphate <=> N-Acetylmuramic acid 6-phosphate. (R)-Lactate + N-Acetyl-D-glucosamine 6-phosphate <=> N-Acetylmuramic acid 6-phosphate + H2O (R08555, EC 4.2.1.126). Catalysed by N-acetylmuramic acid 6-phosphate etherase: E7V67_026550.
* Phytic acid <=> D-myo-Inositol 1,2,4,5,6-pentakisphosphate. Phytic acid + H2O <=> D-myo-Inositol 1,2,4,5,6-pentakisphosphate + Orthophosphate (R03371, EC 3.1.3.8). Catalysed by 3-phytase: E7V67_013885.
* Lactosylceramide <=> Globotriaosylceramide. H2O + Globotriaosylceramide <=> D-Galactose + Lactosylceramide (R05961, EC 3.2.1.22). Catalysed by alpha-galactosidase: E7V67_018380.
* Pectate <=> 4-(4-Deoxy-alpha-D-gluc-4-enuronosyl)-D-galacturonate. Pectate <=> 4-(4-Deoxy-alpha-D-gluc-4-enuronosyl)-D-galacturonate + Pectate (R02361, EC 4.2.2.2). Catalysed by pectate lyase: E7V67_010995.
* CDP-diacylglycerol <=> Phosphatidylglycerophosphate. CDP-diacylglycerol + sn-Glycerol 3-phosphate <=> CMP + Phosphatidylglycerophosphate (R01801, EC 2.7.8.5). Catalysed by CDP-diacylglycerol---glycerol-3-phosphate 3-phosphatidyltransferase: E7V67_010180, pgsA (E7V67_017165).
* Cardiolipin <=> Phosphatidylglycerol. 2 Phosphatidylglycerol <=> Cardiolipin + Glycerol (R07390, EC 2.7.8.-). Catalysed by cardiolipin synthase A/B: cls (E7V67_008000), clsB (E7V67_023755).
* D-Glucose 6-phosphate <=> D-Glucose. ATP + D-Glucose <=> ADP + D-Glucose 6-phosphate (R00299, EC 2.7.1.2). Catalysed by glucokinase: E7V67_005230, E7V67_021460.
* D-Glucose 6-phosphate <=> D-Fructose 6-phosphate (R00771, EC 5.3.1.9). Catalysed by glucose-6-phosphate isomerase: pgi.
* Glutathione <=> Cys-Gly. Glutathione + H2O <=> Cys-Gly + L-Glutamate (R00494, EC 3.4.19.13). Catalysed by gamma-glutamyltranspeptidase / glutathione hydrolase: ggt (E7V67_004005), ggt (E7V67_006715).
* Cys-Gly <=> Glycine + L-Cysteine. Cys-Gly + H2O <=> L-Cysteine + Glycine (R00899, EC 3.4.11.1, 3.4.11.2). Catalysed by leucyl aminopeptidase: E7V67_007150; aminopeptidase N: pepN (E7V67_021805), pepN (E7V67_023430).
* Glutathione <=> (5-L-Glutamyl)-L-amino acid. Glutathione + L-Amino acid <=> Cys-Gly + (5-L-Glutamyl)-L-amino acid (R01262, EC 2.3.2.2). Catalysed by gamma-glutamyltranspeptidase / glutathione hydrolase: ggt.
* Glutathione <=> R-S-Glutathione. RX + Glutathione <=> Halide + R-S-Glutathione (R03522, EC 2.5.1.18). Catalysed by glutathione S-transferase: E7V67_000345, E7V67_000595, E7V67_000645, yfcF (E7V67_008255), E7V67_016730, E7V67_018080, E7V67_019430, E7V67_024885, E7V67_026630, E7V67_027130.
* R-S-Glutathione <=> R-S-Cysteinylglycine. R-S-Glutathione + H2O <=> R-S-Cysteinylglycine + L-Glutamate (R03916, EC 2.3.2.2). Catalysed by gamma-glutamyltranspeptidase / glutathione hydrolase: ggt.
* R-S-Cysteinylglycine <=> S-Substituted L-cysteine. R-S-Cysteinylglycine + H2O <=> S-Substituted L-cysteine + Glycine (R04951, EC 3.4.11.1, 3.4.11.2). Catalysed by leucyl aminopeptidase: E7V67_007150; aminopeptidase N: pepN.
* Glutathione <=> 5-Oxoproline + Cys-Gly. Glutathione <=> Cys-Gly + 5-Oxoproline (R11861, EC 4.3.2.7). Catalysed by glutathione-specific gamma-glutamylcyclotransferase: E7V67_018645.
* Glutathione disulfide <=> Glutathione. Hydrogen peroxide + 2 Glutathione <=> Glutathione disulfide + 2 H2O (R00274, EC 1.11.1.9). Catalysed by glutathione peroxidase: E7V67_000525, E7V67_003760, E7V67_027570.
